Sinorhizobium_meliloti_BL225C_SEED_model (diCenzo-GC/S_meliloti_pSymA_swapping): Reactions with no subsystem (part 3 of 3)
Organism: Sinorhizobium meliloti BL225C
343 reactions and 313 genes.

234. ATP:5-dehydro-2-deoxy-D-gluconate 6-phosphotransferase, EC 2.7.1.92
   ATP + DKH <=> DKHP + ADP  (cytosol_0)
   Genes: Annotated_BL225C.CDS.10592 and Annotated_BL225C.CDS.10595

235. Protein biosynthesis
   => Protein biosynthesis  (cytosol_0)
   Genes: Annotated_BL225C.CDS.9866 and Annotated_BL225C.CDS.8138 and Annotated_BL225C.CDS.8139 and Annotated_BL225C.CDS.8134 and Annotated_BL225C.CDS.8124 and Annotated_BL225C.CDS.7903 and Annotated_BL225C.CDS.7877 and Annotated_BL225C.CDS.8136 and Annotated_BL225C.CDS.8126 and Annotated_BL225C.CDS.8125 and unknown gene and Annotated_BL225C.CDS.9738 and Annotated_BL225C.CDS.8194 and Annotated_BL225C.CDS.7180 and Annotated_BL225C.CDS.10529 and Annotated_BL225C.CDS.10059 and Annotated_BL225C.CDS.8118 and Annotated_BL225C.CDS.8130 and Annotated_BL225C.CDS.10232 and Annotated_BL225C.CDS.8267 and (Annotated_BL225C.CDS.9008 or Annotated_BL225C.CDS.9818) and Annotated_BL225C.CDS.8145 and Annotated_BL225C.CDS.10528 and Annotated_BL225C.CDS.8077 and Annotated_BL225C.CDS.8626 and unknown gene and Annotated_BL225C.CDS.8141 and Annotated_BL225C.CDS.7201 and Annotated_BL225C.CDS.7960 and Annotated_BL225C.CDS.8010 and unknown gene and Annotated_BL225C.CDS.8127 and Annotated_BL225C.CDS.8009 and Annotated_BL225C.CDS.1047 and Annotated_BL225C.CDS.9632 and Annotated_BL225C.CDS.10526 and Annotated_BL225C.CDS.10527 and Annotated_BL225C.CDS.10171 and Annotated_BL225C.CDS.8304 and Annotated_BL225C.CDS.8144 and Annotated_BL225C.CDS.8123 and unknown gene and Annotated_BL225C.CDS.7608 and Annotated_BL225C.CDS.7904 and Annotated_BL225C.CDS.8131 and Annotated_BL225C.CDS.8132 and Annotated_BL225C.CDS.7554 and Annotated_BL225C.CDS.8117 and Annotated_BL225C.CDS.8415 and Annotated_BL225C.CDS.8128 and Annotated_BL225C.CDS.8133 and Annotated_BL225C.CDS.8137 and Annotated_BL225C.CDS.1012 and Annotated_BL225C.CDS.8140 and Annotated_BL225C.CDS.7544 and Annotated_BL225C.CDS.8684 and Annotated_BL225C.CDS.9865 and Annotated_BL225C.CDS.8288 and Annotated_BL225C.CDS.8076 and Annotated_BL225C.CDS.8110 and Annotated_BL225C.CDS.8135 and Annotated_BL225C.CDS.10484 and Annotated_BL225C.CDS.8122 and Annotated_BL225C.CDS.8129 and Annotated_BL225C.CDS.10609 and Annotated_BL225C.CDS.7612 and Annotated_BL225C.CDS.8673 and Annotated_BL225C.CDS.7901 and Annotated_BL225C.CDS.8112 and Annotated_BL225C.CDS.8295 and Annotated_BL225C.CDS.8121 and Annotated_BL225C.CDS.10153 and Annotated_BL225C.CDS.9751 and Annotated_BL225C.CDS.8061 and Annotated_BL225C.CDS.10149 and Annotated_BL225C.CDS.8147 and Annotated_BL225C.CDS.10060

236. trans-Octodec-2-enoyl-ACP:NAD+ oxidoreductase (A-specific), EC 1.3.1.0
   H+ + NADH + trans-Octodec-2-enoyl-ACP => Octodecanoyl-ACP + NAD  (cytosol_0)
   Genes: Annotated_BL225C.CDS.7655 or Annotated_BL225C.CDS.10487 or Annotated_BL225C.CDS.11282

237. 6-methyl-trans-hept-2-enoyl-ACP:NADP+ oxidoreductase (A-specific), EC 1.3.1.0
   H+ + 6-methyl-trans-hept-2-enoyl-ACP + NADPH => NADP + 6-methyl-heptanoyl-ACP  (cytosol_0)
   Genes: Annotated_BL225C.CDS.12904

238. 6-methyl-heptanoyl-ACP:malonyl-[acyl-carrier-protein] C-acyltransferase (decarboxylating), EC 2.3.1.0
   H+ + Malonyl-acyl-carrierprotein- + 6-methyl-heptanoyl-ACP => 8-methyl-3-oxo-nonanoyl-ACP + ACP + CO2  (cytosol_0)
   Genes: Annotated_BL225C.CDS.7989 and (Annotated_BL225C.CDS.11559 or Annotated_BL225C.CDS.8884 or Annotated_BL225C.CDS.7910)

239. 8-methyl-3-oxo-nonanoyl-ACP:NADP+ oxidoreductase, EC 1.1.1.0
   8-methyl-3-oxo-nonanoyl-ACP + H+ + NADPH <=> 8-methyl-3-hydroxy-nonanoyl-ACP + NADP  (cytosol_0)
   Genes: Annotated_BL225C.CDS.11763 or Annotated_BL225C.CDS.11781 or Annotated_BL225C.CDS.10952 or Annotated_BL225C.CDS.10604 or Annotated_BL225C.CDS.7908 or Annotated_BL225C.CDS.10198 or Annotated_BL225C.CDS.11645 or Annotated_BL225C.CDS.3958 or Annotated_BL225C.CDS.11561

240. DNA replication
   => DNA replication  (cytosol_0)
   Genes: Annotated_BL225C.CDS.8368 and Annotated_BL225C.CDS.10254 and Annotated_BL225C.CDS.9278 and unknown genes and Annotated_BL225C.CDS.10234 and (Annotated_BL225C.CDS.8536 or Annotated_BL225C.CDS.10506 or Annotated_BL225C.CDS.8055) and Annotated_BL225C.CDS.7689 and Annotated_BL225C.CDS.8366 and Annotated_BL225C.CDS.8299 and Annotated_BL225C.CDS.8417 and (Annotated_BL225C.CDS.8433 or Annotated_BL225C.CDS.8795 or Annotated_BL225C.CDS.8438 or Annotated_BL225C.CDS.11142) and Annotated_BL225C.CDS.1244 and Annotated_BL225C.CDS.8202 and Annotated_BL225C.CDS.8066 and Annotated_BL225C.CDS.7149 and Annotated_BL225C.CDS.10471 and Annotated_BL225C.CDS.9098 and (Annotated_BL225C.CDS.10576 or Annotated_BL225C.CDS.13740) and Annotated_BL225C.CDS.10000 and unknown gene and Annotated_BL225C.CDS.9118 and Annotated_BL225C.CDS.7965

241. Lysophospholipase L2 (2-acylglycerophosphoglycerol, n-C14:1), EC 3.1.1.5
   H2O + 2-Acyl-sn-glycero-3-phosphoglycerol tetradec-7-enoyl => H+ + tetradecenoate + Glycerophosphoglycerol  (cytosol_0)
   Genes: Annotated_BL225C.CDS.9786 or Annotated_BL225C.CDS.9158

242. 13-methyl-trans-tetra-dec-2-enoyl-ACP:NAD+ oxidoreductase (A-specific), EC 1.3.1.0
   H+ + NADH + 13-methyl-trans-tetra-dec-2-enoyl-ACP => 13-methyl-tetra-decanoyl-ACP + NAD  (cytosol_0)
   Genes: Annotated_BL225C.CDS.7655 or Annotated_BL225C.CDS.10487 or Annotated_BL225C.CDS.11282

243. 13-methyl-tetra-decanoyl-ACP:malonyl-[acyl-carrier-protein] C-acyltransferase (decarboxylating), EC 2.3.1.0
   13-methyl-tetra-decanoyl-ACP + H+ + Malonyl-acyl-carrierprotein- => 15-methyl-3-oxo-hexa-decanoyl-ACP + ACP + CO2  (cytosol_0)
   Genes: Annotated_BL225C.CDS.7989 and (Annotated_BL225C.CDS.11559 or Annotated_BL225C.CDS.8884 or Annotated_BL225C.CDS.7910)

244. 15-methyl-3-oxo-hexa-decanoyl-ACP:NADP+ oxidoreductase, EC 1.1.1.0
   15-methyl-3-oxo-hexa-decanoyl-ACP + H+ + NADPH <=> NADP + 15-methyl-3-hydroxy-hexa-decanoyl-ACP  (cytosol_0)
   Genes: Annotated_BL225C.CDS.11763 or Annotated_BL225C.CDS.11781 or Annotated_BL225C.CDS.10952 or Annotated_BL225C.CDS.10604 or Annotated_BL225C.CDS.7908 or Annotated_BL225C.CDS.10198 or Annotated_BL225C.CDS.11645 or Annotated_BL225C.CDS.3958 or Annotated_BL225C.CDS.11561

245. 6-methyl-trans-oct-2-enoyl-ACP:NAD+ oxidoreductase (A-specific), EC 1.3.1.0
   H+ + NADH + 6-methyl-trans-oct-2-enoyl-ACP => 6-methyl-octanoyl-ACP + NAD  (cytosol_0)
   Genes: Annotated_BL225C.CDS.7655 or Annotated_BL225C.CDS.10487 or Annotated_BL225C.CDS.11282

246. 6-methyl-octanoyl-ACP:malonyl-[acyl-carrier-protein] C-acyltransferase (decarboxylating), EC 2.3.1.0
   H+ + 6-methyl-octanoyl-ACP + Malonyl-acyl-carrierprotein- => ACP + CO2 + 8-methyl-3-oxo-decanoyl-ACP  (cytosol_0)
   Genes: Annotated_BL225C.CDS.7989 and (Annotated_BL225C.CDS.11559 or Annotated_BL225C.CDS.8884 or Annotated_BL225C.CDS.7910)

247. 8-methyl-3-oxo-decanoyl-ACP:NADP+ oxidoreductase, EC 1.1.1.0
   H+ + 8-methyl-3-oxo-decanoyl-ACP + NADPH <=> NADP + 8-methyl-3-hydroxy-decanoyl-ACP  (cytosol_0)
   Genes: Annotated_BL225C.CDS.11763 or Annotated_BL225C.CDS.11781 or Annotated_BL225C.CDS.10952 or Annotated_BL225C.CDS.10604 or Annotated_BL225C.CDS.7908 or Annotated_BL225C.CDS.10198 or Annotated_BL225C.CDS.11645 or Annotated_BL225C.CDS.3958 or Annotated_BL225C.CDS.11561

248. Adenosine 3',5'-bisphosphate 3'(2')-phosphohydrolase, EC 3.1.3.7
   Adenosine 3-5-bisphosphate + H2O => H+ + AMP + Phosphate  (cytosol_0)
   Genes: Annotated_BL225C.CDS.9443 or Annotated_BL225C.CDS.12659

249. 14-methyl-trans-pentadec-2-enoyl-ACP:NADP+ oxidoreductase (A-specific), EC 1.3.1.0
   14-methyl-trans-pentadec-2-enoyl-ACP + H+ + NADPH => 14-methyl-pentadecanoyl-ACP + NADP  (cytosol_0)
   Genes: Annotated_BL225C.CDS.12904

250. succinate dehyrdogenase
   Ubiquinone-8 + FADH2 => FAD + Ubiquinol-8  (cytosol_0)
   Genes: (Annotated_BL225C.CDS.10030 and (Annotated_BL225C.CDS.10031 or Annotated_BL225C.CDS.9536)) or Annotated_BL225C.CDS.10033 or Annotated_BL225C.CDS.10032

251. Lysophospholipase L1 (2-acylglycerophosphoethanolamine, n-C18:0) (periplasm), EC 3.1.1.5
   H+ + H2O + L-2-Lysophosphatidylethanolamine => ocdca + Glycerophosphoethanolamine  (cytosol_0)
   Genes: Annotated_BL225C.CDS.9786 or Annotated_BL225C.CDS.9158

252. 10-methyl-trans-dodec-2-enoyl-ACP:NAD+ oxidoreductase (A-specific), EC 1.3.1.0
   H+ + NADH + 10-methyl-trans-dodec-2-enoyl-ACP => 10-methyl-dodecanoyl-ACP + NAD  (cytosol_0)
   Genes: Annotated_BL225C.CDS.7655 or Annotated_BL225C.CDS.10487 or Annotated_BL225C.CDS.11282

253. 10-methyl-dodecanoyl-ACP:malonyl-[acyl-carrier-protein] C-acyltransferase (decarboxylating), EC 2.3.1.0
   10-methyl-dodecanoyl-ACP + H+ + Malonyl-acyl-carrierprotein- => ACP + CO2 + 12-methyl-3-oxo-tetra-decanoyl-ACP  (cytosol_0)
   Genes: Annotated_BL225C.CDS.7989 and (Annotated_BL225C.CDS.11559 or Annotated_BL225C.CDS.8884 or Annotated_BL225C.CDS.7910)

254. 12-methyl-3-oxo-tetra-decanoyl-ACP:NADP+ oxidoreductase, EC 1.1.1.0
   H+ + 12-methyl-3-oxo-tetra-decanoyl-ACP + NADPH <=> 12-methyl-3-hydroxy-tetra-decanoyl-ACP + NADP  (cytosol_0)
   Genes: Annotated_BL225C.CDS.11763 or Annotated_BL225C.CDS.11781 or Annotated_BL225C.CDS.10952 or Annotated_BL225C.CDS.10604 or Annotated_BL225C.CDS.7908 or Annotated_BL225C.CDS.10198 or Annotated_BL225C.CDS.11645 or Annotated_BL225C.CDS.3958 or Annotated_BL225C.CDS.11561

255. 13-methyl-trans-tetra-dec-2-enoyl-ACP:NADP+ oxidoreductase (A-specific), EC 1.3.1.0
   H+ + 13-methyl-trans-tetra-dec-2-enoyl-ACP + NADPH => 13-methyl-tetra-decanoyl-ACP + NADP  (cytosol_0)
   Genes: Annotated_BL225C.CDS.12904

256. 2-Acetolactate methylmutase, EC 5.4.99.3
   ALCTT <=> 2-Oxo-3-hydroxyisovalerate  (cytosol_0)
   Genes: Annotated_BL225C.CDS.9019

257. 4-methyl-trans-hex-2-enoyl-ACP:NADP+ oxidoreductase (A-specific), EC 1.3.1.0
   H+ + 4-methyl-trans-hex-2-enoyl-ACP + NADPH => NADP + 4-methyl-hexanoyl-ACP  (cytosol_0)
   Genes: Annotated_BL225C.CDS.12904

258. 4-methyl-hexanoyl-ACP:malonyl-[acyl-carrier-protein] C-acyltransferase (decarboxylating), EC 2.3.1.0
   H+ + Malonyl-acyl-carrierprotein- + 4-methyl-hexanoyl-ACP => ACP + CO2 + 6-methyl-3-oxo-octanoyl-ACP  (cytosol_0)
   Genes: Annotated_BL225C.CDS.7989 and (Annotated_BL225C.CDS.11559 or Annotated_BL225C.CDS.8884 or Annotated_BL225C.CDS.7910)

259. 6-methyl-3-oxo-octanoyl-ACP:NADP+ oxidoreductase, EC 1.1.1.0
   H+ + 6-methyl-3-oxo-octanoyl-ACP + NADPH <=> 6-methyl-3-hydroxy-octanoyl-ACP + NADP  (cytosol_0)
   Genes: Annotated_BL225C.CDS.11763 or Annotated_BL225C.CDS.11781 or Annotated_BL225C.CDS.10952 or Annotated_BL225C.CDS.10604 or Annotated_BL225C.CDS.7908 or Annotated_BL225C.CDS.10198 or Annotated_BL225C.CDS.11645 or Annotated_BL225C.CDS.3958 or Annotated_BL225C.CDS.11561

260. 2-octaprenyl-6-methoxyphenol hydroxylase
   2-Octaprenyl-6-methoxyphenol + O2 => H2O + 2-Octaprenyl-6-methoxy-1,4-benzoquinone  (cytosol_0)
   Genes: Annotated_BL225C.CDS.8559

261. FACOAL160(ISO), EC 6.2.1.3
   H+ + ATP + fa6 + CoA => AMP + PPi + fa6coa  (cytosol_0)
   Genes: Annotated_BL225C.CDS.11016 or Annotated_BL225C.CDS.13577 or Annotated_BL225C.CDS.7267 or Annotated_BL225C.CDS.7927

262. 7-methyl-trans-oct-2-enoyl-ACP:NAD+ oxidoreductase (A-specific), EC 1.3.1.0
   7-methyl-trans-oct-2-enoyl-ACP + H+ + NADH => NAD + 7-methyl-octanoyl-ACP  (cytosol_0)
   Genes: Annotated_BL225C.CDS.7655 or Annotated_BL225C.CDS.10487 or Annotated_BL225C.CDS.11282

263. 15-methyl-trans-hexa-dec-2-enoyl-ACP:NAD+ oxidoreductase (A-specific), EC 1.3.1.0
   H+ + NADH + 15-methyl-trans-hexa-dec-2-enoyl-ACP => NAD + 15-methyl-hexa-decanoyl-ACP  (cytosol_0)
   Genes: Annotated_BL225C.CDS.7655 or Annotated_BL225C.CDS.10487 or Annotated_BL225C.CDS.11282

264. 14-methyl-trans-hexa-dec-2-enoyl-ACP:NADP+ oxidoreductase (A-specific), EC 1.3.1.0
   14-methyl-trans-hexa-dec-2-enoyl-ACP + H+ + NADPH => 14-methyl-hexa-decanoyl-ACP + NADP  (cytosol_0)
   Genes: Annotated_BL225C.CDS.12904

265. Dihydrolipoamide:NAD+ oxidoreductase, EC 1.8.1.4
   Dihydrolipoamide + NAD <=> Lipoamide + H+ + NADH  (cytosol_0)
   Genes: Annotated_BL225C.CDS.10009 or Annotated_BL225C.CDS.9898 or Annotated_BL225C.CDS.8219

266. 4-methyl-trans-hex-2-enoyl-ACP:NAD+ oxidoreductase (A-specific), EC 1.3.1.0
   H+ + 4-methyl-trans-hex-2-enoyl-ACP + NADH => NAD + 4-methyl-hexanoyl-ACP  (cytosol_0)
   Genes: Annotated_BL225C.CDS.7655 or Annotated_BL225C.CDS.10487 or Annotated_BL225C.CDS.11282

267. Sulfate adenyltransferase, EC 2.7.7.4
   ATP + Sulfate + H2O + GTP <=> APS + Phosphate + PPi + GDP  (cytosol_0)
   Genes: (Annotated_BL225C.CDS.7700 or Annotated_BL225C.CDS.11562 or Annotated_BL225C.CDS.12661) and (Annotated_BL225C.CDS.12660 or Annotated_BL225C.CDS.7699 or Annotated_BL225C.CDS.11563)

268. APSPTi, EC 1.8.4.10
   APS + trdrd => trdox + AMP + Sulfite  (cytosol_0)
   Genes: Annotated_BL225C.CDS.7701 and Annotated_BL225C.CDS.7701

269. peptide-methionine:thioredoxin-disulfide S-oxidoreductase, EC 1.8.4.12
   trdox + H2O + Peptide-L-methionine <=> Peptide-L-methionine (R)-S-oxide + trdrd  (cytosol_0)
   Genes: Annotated_BL225C.CDS.10660 or Annotated_BL225C.CDS.7747 or Annotated_BL225C.CDS.7221

270. cysteine synthase (Thiosulfate), EC 2.5.1.47
   H2S2O3 + trdrd + O-Acetyl-L-serine => trdox + L-Cysteine + Sulfite + Acetate  (cytosol_0)
   Genes: Annotated_BL225C.CDS.10581

271. hydrogen peroxide reductase (thioredoxin), EC 1.11.1.-
   trdrd + H2O2 => trdox + 2 H2O  (cytosol_0)
   Genes: Annotated_BL225C.CDS.10775

272. RNA transcription
   => RNA transcription  (cytosol_0)
   Genes: unknown gene and Annotated_BL225C.CDS.9274 and Annotated_BL225C.CDS.7226 and unknown gene and Annotated_BL225C.CDS.8146 and unknown genes and Annotated_BL225C.CDS.10151 and Annotated_BL225C.CDS.8114 and unknown gene and Annotated_BL225C.CDS.7837 and Annotated_BL225C.CDS.8113 and Annotated_BL225C.CDS.10478

273. 15-methyl-trans-hexa-dec-2-enoyl-ACP:NADP+ oxidoreductase (A-specific), EC 1.3.1.0
   H+ + 15-methyl-trans-hexa-dec-2-enoyl-ACP + NADPH => NADP + 15-methyl-hexa-decanoyl-ACP  (cytosol_0)
   Genes: Annotated_BL225C.CDS.12904

274. 12-methyl-trans-tridec-2-enoyl-ACP:NAD+ oxidoreductase (A-specific), EC 1.3.1.0
   H+ + NADH + 12-methyl-trans-tridec-2-enoyl-ACP => 12-methyl-tridecanoyl-ACP + NAD  (cytosol_0)
   Genes: Annotated_BL225C.CDS.7655 or Annotated_BL225C.CDS.10487 or Annotated_BL225C.CDS.11282

275. FACOAL170(ISO), EC 6.2.1.3
   H+ + ATP + CoA + fa11 => AMP + fa11coa + PPi  (cytosol_0)
   Genes: Annotated_BL225C.CDS.11016 or Annotated_BL225C.CDS.13577 or Annotated_BL225C.CDS.7267 or Annotated_BL225C.CDS.7927

276. 9-methyl-trans-dec-2-enoyl-ACP:NAD+ oxidoreductase (A-specific), EC 1.3.1.0
   H+ + NADH + 9-methyl-trans-dec-2-enoyl-ACP => 9-methyl-decanoyl-ACP + NAD  (cytosol_0)
   Genes: Annotated_BL225C.CDS.7655 or Annotated_BL225C.CDS.10487 or Annotated_BL225C.CDS.11282

277. 9-methyl-decanoyl-ACP:malonyl-[acyl-carrier-protein] C-acyltransferase (decarboxylating), EC 2.3.1.0
   9-methyl-decanoyl-ACP + H+ + Malonyl-acyl-carrierprotein- => ACP + CO2 + 11-methyl-3-oxo-dodecanoyl-ACP  (cytosol_0)
   Genes: Annotated_BL225C.CDS.7989 and (Annotated_BL225C.CDS.11559 or Annotated_BL225C.CDS.8884 or Annotated_BL225C.CDS.7910)

278. 11-methyl-3-oxo-dodecanoyl-ACP:NADP+ oxidoreductase, EC 1.1.1.0
   H+ + 11-methyl-3-oxo-dodecanoyl-ACP + NADPH <=> 11-methyl-3-hydroxy-dodecanoyl-ACP + NADP  (cytosol_0)
   Genes: Annotated_BL225C.CDS.11763 or Annotated_BL225C.CDS.11781 or Annotated_BL225C.CDS.10952 or Annotated_BL225C.CDS.10604 or Annotated_BL225C.CDS.7908 or Annotated_BL225C.CDS.10198 or Annotated_BL225C.CDS.11645 or Annotated_BL225C.CDS.3958 or Annotated_BL225C.CDS.11561

279. NG,NG-Dimethyl-L-arginine dimethylamidohydrolase, EC 3.5.3.18
   NG,NG-Dimethyl-L-arginine + H2O => (CH3)2NH + Citrulline  (cytosol_0)
   Genes: Annotated_BL225C.CDS.12584

280. L-Lactate dehydrogenase (ubiquinone), EC 1.1.2.3
   Ubiquinone-8 + L-Lactate => Ubiquinol-8 + Pyruvate  (cytosol_0)
   Genes: Annotated_BL225C.CDS.12251 or Annotated_BL225C.CDS.7234 or Annotated_BL225C.CDS.9251 or Annotated_BL225C.CDS.12259 or Annotated_BL225C.CDS.11982

281. nitric oxide, NADPH2:oxygen oxidoreductase, EC 1.14.12.17
   2 NO + 2 O2 + NADPH <=> H+ + NADP + 2 Nitrate  (cytosol_0)
   Genes: Annotated_BL225C.CDS.11659

282. nitric oxide, NAD(P)H2:oxygen oxidoreductase, EC 1.14.12.17
   2 NO + NADH + 2 O2 <=> H+ + 2 Nitrate + NAD  (cytosol_0)
   Genes: Annotated_BL225C.CDS.11659

283. xylose isomerase, EC 5.3.1.5
   D-Glucose <=> D-Fructose  (cytosol_0)
   Genes: Annotated_BL225C.CDS.9856

284. ATP:D-fructose 6-phosphotransferase, EC 2.7.1.1
   ATP + D-Fructose <=> D-fructose-6-phosphate + ADP  (cytosol_0)
   Genes: Annotated_BL225C.CDS.7265

285. Pyrophosphate:D-fructose-6-phosphate 1-phosphotransferase, EC 2.7.1.90
   D-fructose-6-phosphate + PPi <=> H+ + Phosphate + D-fructose-1,6-bisphosphate  (cytosol_0)
   Genes: Annotated_BL225C.CDS.9145

286. D-Glucose-6-phosphate ketol-isomerase, EC 5.3.1.9
   D-glucose-6-phosphate <=> D-fructose-6-phosphate  (cytosol_0)
   Genes: Annotated_BL225C.CDS.7266

287. 8-methyl-trans-dec-2-enoyl-ACP:NADP+ oxidoreductase (A-specific), EC 1.3.1.0
   8-methyl-trans-dec-2-enoyl-ACP + H+ + NADPH => 8-methyl-decanoyl-ACP + NADP  (cytosol_0)
   Genes: Annotated_BL225C.CDS.12904

288. 8-methyl-decanoyl-ACP:malonyl-[acyl-carrier-protein] C-acyltransferase (decarboxylating), EC 2.3.1.0
   8-methyl-decanoyl-ACP + H+ + Malonyl-acyl-carrierprotein- => ACP + CO2 + 10-methyl-3-oxo-dodecanoyl-ACP  (cytosol_0)
   Genes: Annotated_BL225C.CDS.7989 and (Annotated_BL225C.CDS.11559 or Annotated_BL225C.CDS.8884 or Annotated_BL225C.CDS.7910)

289. 10-methyl-3-oxo-dodecanoyl-ACP:NADP+ oxidoreductase, EC 1.1.1.0
   H+ + 10-methyl-3-oxo-dodecanoyl-ACP + NADPH <=> 10-methyl-3-hydroxy-dodecanoyl-ACP + NADP  (cytosol_0)
   Genes: Annotated_BL225C.CDS.11763 or Annotated_BL225C.CDS.11781 or Annotated_BL225C.CDS.10952 or Annotated_BL225C.CDS.10604 or Annotated_BL225C.CDS.7908 or Annotated_BL225C.CDS.10198 or Annotated_BL225C.CDS.11645 or Annotated_BL225C.CDS.3958 or Annotated_BL225C.CDS.11561

290. Cystathionine L-homocysteine-lyase (deaminating), EC 4.4.1.8
   H2O + Cystathionine => Pyruvate + NH3 + Homocysteine  (cytosol_0)
   Genes: Annotated_BL225C.CDS.8251 or Annotated_BL225C.CDS.11306

291. 4-methyl-trans-pent-2-enoyl-ACP:NAD+ oxidoreductase (A-specific), EC 1.3.1.0
   H+ + NADH + 4-methyl-trans-pent-2-enoyl-ACP => NAD + 4-methyl-pentanoyl-ACP  (cytosol_0)
   Genes: Annotated_BL225C.CDS.7655 or Annotated_BL225C.CDS.10487 or Annotated_BL225C.CDS.11282

292. FACOAL140(ISO), EC 6.2.1.3
   H+ + ATP + fa1 + CoA => AMP + PPi + fa1coa  (cytosol_0)
   Genes: Annotated_BL225C.CDS.11016 or Annotated_BL225C.CDS.13577 or Annotated_BL225C.CDS.7267 or Annotated_BL225C.CDS.7927

293. 6-methyl-trans-hept-2-enoyl-ACP:NAD+ oxidoreductase (A-specific), EC 1.3.1.0
   H+ + 6-methyl-trans-hept-2-enoyl-ACP + NADH => NAD + 6-methyl-heptanoyl-ACP  (cytosol_0)
   Genes: Annotated_BL225C.CDS.7655 or Annotated_BL225C.CDS.10487 or Annotated_BL225C.CDS.11282

294. 8-methyl-trans-dec-2-enoyl-ACP:NAD+ oxidoreductase (A-specific), EC 1.3.1.0
   8-methyl-trans-dec-2-enoyl-ACP + H+ + NADH => 8-methyl-decanoyl-ACP + NAD  (cytosol_0)
   Genes: Annotated_BL225C.CDS.7655 or Annotated_BL225C.CDS.10487 or Annotated_BL225C.CDS.11282

295. alpha-N-arabinofuranosidase, EC 3.2.1.55
   2 H2O + Arabinan => 3 L-Arabinose  (cytosol_0)
   Genes: Annotated_BL225C.CDS.12350

296. MECDPDH
   H+ + 2-C-methyl-D-erythritol2-4-cyclodiphosphate + NADH => H2O + NAD + 1-Hydroxy-2-methyl-2-butenyl 4-diphosphate  (cytosol_0)
   Genes: Annotated_BL225C.CDS.10177

297. R Tartrate carboxy lyase, EC 4.1.1.73
   H+ + Tartrate => CO2 + Glycerate  (cytosol_0)
   Genes: Annotated_BL225C.CDS.10619 and Annotated_BL225C.CDS.10619

298. 12-methyl-trans-tetra-dec-2-enoyl-ACP:NADP+ oxidoreductase (A-specific), EC 1.3.1.0
   H+ + 12-methyl-trans-tetra-dec-2-enoyl-ACP + NADPH => 12-methyl-tetra-decanoyl-ACP + NADP  (cytosol_0)
   Genes: Annotated_BL225C.CDS.12904

299. guanylate kinase (GMP:dATP), EC 2.7.4.8
   GMP + dATP <=> dADP + GDP  (cytosol_0)
   Genes: Annotated_BL225C.CDS.12553 or Annotated_BL225C.CDS.7913

300. 5-methyl-trans-hex-2-enoyl-ACP:NADP+ oxidoreductase (A-specific), EC 1.3.1.0
   H+ + 5-methyl-trans-hex-2-enoyl-ACP + NADPH => NADP + 5-methyl-hexanoyl-ACP  (cytosol_0)
   Genes: Annotated_BL225C.CDS.12904

301. 5-methyl-hexanoyl-ACP:malonyl-[acyl-carrier-protein] C-acyltransferase (decarboxylating), EC 2.3.1.0
   H+ + 5-methyl-hexanoyl-ACP + Malonyl-acyl-carrierprotein- => ACP + CO2 + 7-methyl-3-oxo-octanoyl-ACP  (cytosol_0)
   Genes: Annotated_BL225C.CDS.7989 and (Annotated_BL225C.CDS.11559 or Annotated_BL225C.CDS.8884 or Annotated_BL225C.CDS.7910)

302. 7-methyl-3-oxo-octanoyl-ACP:NADP+ oxidoreductase, EC 1.1.1.0
   H+ + 7-methyl-3-oxo-octanoyl-ACP + NADPH <=> NADP + 7-methyl-3-hydroxy-octanoyl-ACP  (cytosol_0)
   Genes: Annotated_BL225C.CDS.11763 or Annotated_BL225C.CDS.11781 or Annotated_BL225C.CDS.10952 or Annotated_BL225C.CDS.10604 or Annotated_BL225C.CDS.7908 or Annotated_BL225C.CDS.10198 or Annotated_BL225C.CDS.11645 or Annotated_BL225C.CDS.3958 or Annotated_BL225C.CDS.11561

303. FACOAL150(anteiso), EC 6.2.1.3
   H+ + ATP + fa4 + CoA => AMP + fa4coa + PPi  (cytosol_0)
   Genes: Annotated_BL225C.CDS.11016 or Annotated_BL225C.CDS.13577 or Annotated_BL225C.CDS.7267 or Annotated_BL225C.CDS.7927

304. 10-methyl-trans-dodec-2-enoyl-ACP:NADP+ oxidoreductase (A-specific), EC 1.3.1.0
   H+ + 10-methyl-trans-dodec-2-enoyl-ACP + NADPH => 10-methyl-dodecanoyl-ACP + NADP  (cytosol_0)
   Genes: Annotated_BL225C.CDS.12904

305. 10-methyl-trans-undec-2-enoyl-ACP:NADP+ oxidoreductase (A-specific), EC 1.3.1.0
   H+ + 10-methyl-trans-undec-2-enoyl-ACP + NADPH => NADP + 10-methyl-undecanoyl-ACP  (cytosol_0)
   Genes: Annotated_BL225C.CDS.12904

306. adenylate kinase (Inorganic triphosphate), EC 2.7.4.3
   H+ + AMP + Triphosphate <=> PPi + ADP  (cytosol_0)
   Genes: Annotated_BL225C.CDS.8143

307. 4a-hydroxytetrahydrobiopterin hydro-lyase, EC 4.2.1.96
   4a-Hydroxytetrahydrobiopterin <=> Dihydrobiopterin + H2O  (cytosol_0)
   Genes: Annotated_BL225C.CDS.10124

308. rxn00847, EC 1.1.99.8
   Pyrroloquinoline-quinone + Methanol => PQQH2 + Formaldehyde  (cytosol_0)
   Genes: Annotated_BL225C.CDS.13200

309. Ferredoxin:NADP+ oxidoreductase, EC 1.18.1.2
   H+ + NADP + Reducedferredoxin <=> Oxidizedferredoxin + NADPH  (cytosol_0)
   Genes: Annotated_BL225C.CDS.8245

310. 1L-myo-Inositol-1-phosphate lyase (isomerizing), EC 5.5.1.4
   Inositol 1-phosphate <=> D-glucose-6-phosphate  (cytosol_0)
   Genes: Annotated_BL225C.CDS.13132

311. FACOAL170(anteiso), EC 6.2.1.3
   H+ + ATP + fa12 + CoA => fa12coa + AMP + PPi  (cytosol_0)
   Genes: Annotated_BL225C.CDS.11016 or Annotated_BL225C.CDS.13577 or Annotated_BL225C.CDS.7267 or Annotated_BL225C.CDS.7927

312. 5-methyl-trans-hex-2-enoyl-ACP:NAD+ oxidoreductase (A-specific), EC 1.3.1.0
   H+ + NADH + 5-methyl-trans-hex-2-enoyl-ACP => 5-methyl-hexanoyl-ACP + NAD  (cytosol_0)
   Genes: Annotated_BL225C.CDS.7655 or Annotated_BL225C.CDS.10487 or Annotated_BL225C.CDS.11282

313. 11-methyl-trans-dodec-2-enoyl-ACP:NAD+ oxidoreductase (A-specific), EC 1.3.1.0
   H+ + NADH + 11-methyl-trans-dodec-2-enoyl-ACP => NAD + 11-methyl-dodecanoyl-ACP  (cytosol_0)
   Genes: Annotated_BL225C.CDS.7655 or Annotated_BL225C.CDS.10487 or Annotated_BL225C.CDS.11282

314. 11-methyl-dodecanoyl-ACP:malonyl-[acyl-carrier-protein] C-acyltransferase (decarboxylating), EC 2.3.1.0
   H+ + Malonyl-acyl-carrierprotein- + 11-methyl-dodecanoyl-ACP => 13-methyl-3-oxo-tetra-decanoyl-ACP + ACP + CO2  (cytosol_0)
   Genes: Annotated_BL225C.CDS.7989 and (Annotated_BL225C.CDS.11559 or Annotated_BL225C.CDS.8884 or Annotated_BL225C.CDS.7910)

315. 13-methyl-3-oxo-tetra-decanoyl-ACP:NADP+ oxidoreductase, EC 1.1.1.0
   13-methyl-3-oxo-tetra-decanoyl-ACP + H+ + NADPH <=> NADP + 13-methyl-3-hydroxy-tetra-decanoyl-ACP  (cytosol_0)
   Genes: Annotated_BL225C.CDS.11763 or Annotated_BL225C.CDS.11781 or Annotated_BL225C.CDS.10952 or Annotated_BL225C.CDS.10604 or Annotated_BL225C.CDS.7908 or Annotated_BL225C.CDS.10198 or Annotated_BL225C.CDS.11645 or Annotated_BL225C.CDS.3958 or Annotated_BL225C.CDS.11561

316. Lysophospholipase L2 (2-acylglycerophosphotidate, n-C14:1), EC 3.1.1.5
   H2O + 2-tetradec-7-enoyl-sn-glycerol 3-phosphate => H+ + Glycerol-3-phosphate + tetradecenoate  (cytosol_0)
   Genes: Annotated_BL225C.CDS.9786 or Annotated_BL225C.CDS.9158

317. Undecaprenyl-diphospho-N-acetylmuramoyl-(N-acetylglucosamine)-, EC 6.3.1.2
   ATP + NH3 + Undecaprenyl-diphospho-N-acetylmuramoyl-(N-acetylglucosamine)-L-alanyl-D-glutamyl-L-lysyl-D-alanyl-D-alanine => H+ + Phosphate + Undecaprenyl-diphospho-N-acetylmuramoyl-(N-acetylglucosamine)-L-alanyl-D-glutaminyl-L-lysyl-D-alanyl-D-alanine + ADP  (cytosol_0)
   Genes: Annotated_BL225C.CDS.10332 or Annotated_BL225C.CDS.8524

318. 3-Hydroxy-2-methylpropanoate:NAD+ oxidoreductase, EC 1.1.1.35
   3-Hydroxyisobutyrate + NAD <=> H+ + 3-Oxo-2-methylpropanoate + NADH  (cytosol_0)
   Genes: (Annotated_BL225C.CDS.11943 or Annotated_BL225C.CDS.13491) or (Annotated_BL225C.CDS.9206 or Annotated_BL225C.CDS.7300)

319. 2-Methyl-3-oxopropanoate:NAD+ oxidoreductase (CoA-propanoylating), EC 1.2.1.27
   3-Oxo-2-methylpropanoate + NAD + CoA <=> Propionyl-CoA + CO2 + NADH  (cytosol_0)
   Genes: Annotated_BL225C.CDS.7479

320. aldehyde dehydrogenase (aminoacetaldehyde, NAD)
   H2O + NAD + Aminoacetaldehyde => 2 H+ + NADH + Glycine  (cytosol_0)
   Genes: Annotated_BL225C.CDS.12587 or Annotated_BL225C.CDS.4108 or Annotated_BL225C.CDS.9310 or Annotated_BL225C.CDS.9168 or Annotated_BL225C.CDS.11514 or Annotated_BL225C.CDS.11056 or Annotated_BL225C.CDS.10618 or Annotated_BL225C.CDS.4109

321. aminopeptidase
   gly-pro-L + H2O => H+ + L-Proline + Glycine  (cytosol_0)
   Genes: Annotated_BL225C.CDS.10393 or Annotated_BL225C.CDS.7789 or (Annotated_BL225C.CDS.12275 or Annotated_BL225C.CDS.8614) or Annotated_BL225C.CDS.7920

322. aminopeptidase, EC 3.4.13.18
   H2O + Ala-Leu => L-Leucine + L-Alanine  (cytosol_0)
   Genes: Annotated_BL225C.CDS.10393 or Annotated_BL225C.CDS.7789 or (Annotated_BL225C.CDS.12275 or Annotated_BL225C.CDS.8614) or Annotated_BL225C.CDS.7920

323. 8-methyl-trans-non-2-enoyl-ACP:NAD+ oxidoreductase (A-specific), EC 1.3.1.0
   8-methyl-trans-non-2-enoyl-ACP + H+ + NADH => 8-methyl-nonanoyl-ACP + NAD  (cytosol_0)
   Genes: Annotated_BL225C.CDS.7655 or Annotated_BL225C.CDS.10487 or Annotated_BL225C.CDS.11282

324. 8-methyl-nonanoyl-ACP:malonyl-[acyl-carrier-protein] C-acyltransferase (decarboxylating), EC 2.3.1.0
   8-methyl-nonanoyl-ACP + H+ + Malonyl-acyl-carrierprotein- => ACP + 10-methyl-3-oxo-undecanoyl-ACP + CO2  (cytosol_0)
   Genes: Annotated_BL225C.CDS.7989 and (Annotated_BL225C.CDS.11559 or Annotated_BL225C.CDS.8884 or Annotated_BL225C.CDS.7910)

325. 10-methyl-3-oxo-undecanoyl-ACP:NADP+ oxidoreductase, EC 1.1.1.0
   H+ + 10-methyl-3-oxo-undecanoyl-ACP + NADPH <=> NADP + 10-methyl-3-hydroxy-undecanoyl-ACP  (cytosol_0)
   Genes: Annotated_BL225C.CDS.11763 or Annotated_BL225C.CDS.11781 or Annotated_BL225C.CDS.10952 or Annotated_BL225C.CDS.10604 or Annotated_BL225C.CDS.7908 or Annotated_BL225C.CDS.10198 or Annotated_BL225C.CDS.11645 or Annotated_BL225C.CDS.3958 or Annotated_BL225C.CDS.11561

326. 11-methyl-trans-dodec-2-enoyl-ACP:NADP+ oxidoreductase (A-specific), EC 1.3.1.0
   H+ + 11-methyl-trans-dodec-2-enoyl-ACP + NADPH => NADP + 11-methyl-dodecanoyl-ACP  (cytosol_0)
   Genes: Annotated_BL225C.CDS.12904

327. 14-methyl-trans-hexa-dec-2-enoyl-ACP:NAD+ oxidoreductase (A-specific), EC 1.3.1.0
   14-methyl-trans-hexa-dec-2-enoyl-ACP + H+ + NADH => 14-methyl-hexa-decanoyl-ACP + NAD  (cytosol_0)
   Genes: Annotated_BL225C.CDS.7655 or Annotated_BL225C.CDS.10487 or Annotated_BL225C.CDS.11282

328. 8-methyl-trans-non-2-enoyl-ACP:NADP+ oxidoreductase (A-specific), EC 1.3.1.0
   8-methyl-trans-non-2-enoyl-ACP + H+ + NADPH => 8-methyl-nonanoyl-ACP + NADP  (cytosol_0)
   Genes: Annotated_BL225C.CDS.12904

329. Acetamide amidohydrolase, EC 3.5.1.4
   H2O + Acetamide => NH3 + Acetate  (cytosol_0)
   Genes: Annotated_BL225C.CDS.9580 or Annotated_BL225C.CDS.9454

330. 14-methyl-trans-pentadec-2-enoyl-ACP:NAD+ oxidoreductase (A-specific), EC 1.3.1.0
   14-methyl-trans-pentadec-2-enoyl-ACP + H+ + NADH => 14-methyl-pentadecanoyl-ACP + NAD  (cytosol_0)
   Genes: Annotated_BL225C.CDS.7655 or Annotated_BL225C.CDS.10487 or Annotated_BL225C.CDS.11282

331. 6-methyl-trans-oct-2-enoyl-ACP:NADP+ oxidoreductase (A-specific), EC 1.3.1.0
   H+ + 6-methyl-trans-oct-2-enoyl-ACP + NADPH => NADP + 6-methyl-octanoyl-ACP  (cytosol_0)
   Genes: Annotated_BL225C.CDS.12904

332. 9-methyl-trans-dec-2-enoyl-ACP:NADP+ oxidoreductase (A-specific), EC 1.3.1.0
   H+ + 9-methyl-trans-dec-2-enoyl-ACP + NADPH => 9-methyl-decanoyl-ACP + NADP  (cytosol_0)
   Genes: Annotated_BL225C.CDS.12904

333. Ferrocytochrome-c:oxygen oxidoreductase, EC 1.9.3.1
   4 H+ + 4 Cytochrome c2+ + O2 <=> 2 H2O + 4 Cytochrome c3+  (cytosol_0)
   Genes: (Annotated_BL225C.CDS.11261 or Annotated_BL225C.CDS.11671 or Annotated_BL225C.CDS.11501) or Annotated_BL225C.CDS.9476 or (Annotated_BL225C.CDS.12452 or Annotated_BL225C.CDS.7661) or Annotated_BL225C.CDS.9478 or (Annotated_BL225C.CDS.7662 or Annotated_BL225C.CDS.12450) or (Annotated_BL225C.CDS.11259 or Annotated_BL225C.CDS.11673 or Annotated_BL225C.CDS.10639 or Annotated_BL225C.CDS.11499) or (Annotated_BL225C.CDS.11500 or Annotated_BL225C.CDS.11260 or Annotated_BL225C.CDS.11672) or (Annotated_BL225C.CDS.11498 or Annotated_BL225C.CDS.11258 or Annotated_BL225C.CDS.11674 or Annotated_BL225C.CDS.10640) or (Annotated_BL225C.CDS.12450 or Annotated_BL225C.CDS.569) or Annotated_BL225C.CDS.9475 or Annotated_BL225C.CDS.9825 or Annotated_BL225C.CDS.9477

334. Nitrogen:(NAD) oxidoreductase (N2O-forming), EC 1.7.99.6
   NADH + Nitrous oxide => H2O + N2 + NAD  (cytosol_0)
   Genes: Annotated_BL225C.CDS.11653

335. rxn04132
   H2O + 5-Hydroxyisourate => CO2 + (R)-Allantoin  (cytosol_0)
   Genes: unknown gene

336. rxn04133
   H2O + 5-Hydroxyisourate => Allantoin + CO2  (cytosol_0)
   Genes: unknown gene

337. EX H
   H+ <=> H_b  (extracellular_0)

338. glycogen synthase (ADPGlc), EC 2.4.1.21
   ADPglucose + glycogen(n-1) <=> ADP + Glycogen  (cytosol_0)
   Genes: Annotated_BL225C.CDS.9808 or Annotated_BL225C.CDS.13524

339. cpd00155 phosphorylase, EC 2.4.1.1
   H+ + Phosphate + Glycogen <=> Glucose-1-phosphate + glycogen(n-1)  (cytosol_0)
   Genes: Annotated_BL225C.CDS.9805

340. Acetyl-CoA:carbon-dioxide ligase (ADP-forming), EC 6.4.1.2
   Carboxybiotin-carboxyl-carrier protein + Acetyl-CoA => Holo-[carboxylase] + Malonyl-CoA  (cytosol_0)
   Genes: Annotated_BL225C.CDS.10271 and Annotated_BL225C.CDS.9646

341. biotin-carboxyl-carrier-protein:carbon-dioxide ligase (ADP-forming), EC 6.3.4.14
   ATP + Holo-[carboxylase] + H2CO3 <=> H+ + Phosphate + Carboxybiotin-carboxyl-carrier protein + ADP  (cytosol_0)
   Genes: Annotated_BL225C.CDS.8085 and Annotated_BL225C.CDS.8084 and unknown genes

342. (S)-2-methylbutanoyl-CoA:acceptor 2,3-oxidoreductase, EC 1.3.99.12
   FADH2 + Tiglyl-CoA => FAD + 2-Methylbutyryl-CoA  (cytosol_0)
   Genes: Annotated_BL225C.CDS.13489

343. (S)-2-methylbutanoyl-CoA:oxygen 2,3-oxidoreductase, EC 1.3.99.2
   2 2-Methylbutyryl-CoA + O2 => 2 H2O + 2 Tiglyl-CoA  (cytosol_0)
   Genes: Annotated_BL225C.CDS.11782 or Annotated_BL225C.CDS.9207